One subsystem of AGORA2 Capnocytophaga sp oral taxon 326 str F0382, a genome-scale metabolic model of Capnocytophaga sp oral taxon 326 str F0382, version 2.01: 12 reactions and 9 genes.

reaction | equation | compartment | EC | gene rule | PMID
3,4-Dihydroxy-2-butanone-4-phosphate synthase | D-ribulose 5-phosphate(2-) → 3,4-dihydroxy-2-butanone 4-phosphate + Formate + proton | cytosol | 4.1.99.12 | HMPREF9073_RS13950 and HMPREF9073_RS13950 | -
riboflavin synthase | 4-(1-D-Ribitylamino)-5-aminouracil + 3,4-dihydroxy-2-butanone 4-phosphate → 6,7-Dimethyl-8-(1-D-ribityl)lumazine + 2 Water + hydrogenphosphate | cytosol | 2.5.1.9 | HMPREF9073_RS02970 | -
riboflavin synthase | 2 6,7-Dimethyl-8-(1-D-ribityl)lumazine → 4-(1-D-Ribitylamino)-5-aminouracil + Riboflavin | cytosol | 2.5.1.9 | HMPREF9073_RS02860 | -
Riboflavin Kinase | ATP + Riboflavin → ADP + FMN + proton | cytosol | 2.7.1.26 | HMPREF9073_RS05080 and HMPREF9073_RS05080 | -
FMN Adenylyltransferase | ATP + FMN + proton → Flavin adenine dinucleotide oxidized + Diphosphate | cytosol | 2.7.7.2 | HMPREF9073_RS05080 and HMPREF9073_RS05080 | -
Ferroxidase | 4 Fe2+ + 4 proton + O2 → 4 Fe3+ + 2 Water | cytosol | 1.16.3.1 | HMPREF9073_RS14445 | -
GTP cyclohydrolase II | GTP + 3 Water → 2,5-Diamino-6-hydroxy-4-(5-phosphoribosylamino)-pyrimidine + Formate + 2 proton + Diphosphate | cytosol | 3.5.4.25 | HMPREF9073_RS13950 | -
diaminohydroxyphosphoribosylaminopyrimidine deaminase | 2,5-Diamino-6-hydroxy-4-(5-phosphoribosylamino)-pyrimidine + Water + proton → 5-Amino-6-(5-phosphoribosylamino)uracil + Ammonium | cytosol | 3.5.4.26 | HMPREF9073_RS03205 and HMPREF9073_RS03205 | -
5-amino-6-(5-phosphoribosylamino)uracil reductase | 5-Amino-6-(5-phosphoribosylamino)uracil + proton + Nicotinamide adenine dinucleotide phosphate - reduced → 5-Amino-6-(5-phosphoribitylamino)uracil + Nicotinamide adenine dinucleotide phosphate | cytosol | 1.1.1.193 | HMPREF9073_RS03205 | -
pyrimidine phosphatase | 5-Amino-6-(5-phosphoribitylamino)uracil + Water → 4-(1-D-Ribitylamino)-5-aminouracil + hydrogenphosphate | cytosol | 3.1.3.- | - | -
GTP diphosphokinase | ATP + GTP → AMP + Guanosine 3-diphosphate 5-triphosphate + proton | cytosol | 2.7.6.5 | HMPREF9073_RS06150 | -
5-Nucleotidase (dTMP) | Water + NMN → hydrogenphosphate + N-Ribosylnicotinamide | cytosol | 3.1.3.35, 3.1.3.5, 3.1.3.89 | HMPREF9073_RS01150 or HMPREF9073_RS01145 | -

Genes: HMPREF9073_RS03205, HMPREF9073_RS13950, HMPREF9073_RS14445, HMPREF9073_RS05080, HMPREF9073_RS06150, HMPREF9073_RS01150, HMPREF9073_RS01145, HMPREF9073_RS02970, HMPREF9073_RS02860

Subsystem: Vitamin B2 metabolism